One subsystem of 1382923.3 (emmamglass/PATHGENN), a genome-scale metabolic model of Helicobacter pylori oki154: 14 reactions and 14 genes.
The model file names no subsystems; reactions are grouped by the subsystem or pathway that their identifiers have in BiGG, VMH, KEGG or MetaCyc, so a group may be only a fragment of its pathway.
The model names genes by KEGG entries, such as hpye:HPOKI154_06445. These are probably homologs, not this organism's own genes.

reaction | equation | compartment | EC | gene rule | PMID
Phosphoglucomutase | Ribose 1-phosphate <-> alpha-D-Ribose 5-phosphate | cytosol | 5.4.2.2, 5.4.2.7 | hpye:HPOKI154_06445 or stur:STURON_00823 or hpye:HPOKI154_05900 | -
Transketolase | D-Xylulose5-phosphate + alpha-D-Ribose 5-phosphate <-> Sedoheptulose7-phosphate + Glyceraldehyde3-phosphate | cytosol | 2.2.1.1 | hpye:HPOKI154_01905 | -
D-Fructose 6-phosphate:D-glyceraldehyde-3-phosphate glycolaldehyde transferase | D-Xylulose5-phosphate + D-Erythrose4-phosphate <-> Glyceraldehyde3-phosphate + 6-O-phosphonato-beta-D-fructofuranose | cytosol | 2.2.1.1 | hpye:HPOKI154_01905 | -
2-Deoxy-D-Ribose-5-Phosphate Acetaldehyde-Lyase (D-Glyceraldehyde-3-Phosphate-Forming) | deoxyribose-5-phosphate <-> Acetaldehyde + Glyceraldehyde3-phosphate | cytosol | 4.1.2.4 | tid:Thein_0176 | -
2-Dehydro-3-Deoxy-D-Gluconate-6-Phosphate D-Glyceraldehyde-3-Phosphate-Lyase | 2-Keto-3-deoxy-6-phosphogluconate <-> Pyruvate + Glyceraldehyde3-phosphate | cytosol | 4.1.2.-, 4.1.2.14 | hpye:HPOKI154_05470 | -
Transaldolase | Glyceraldehyde3-phosphate + Sedoheptulose7-phosphate <-> D-fructose-6-phosphate + D-Erythrose4-phosphate | cytosol | 2.2.1.2 | hpye:HPOKI154_07480 | -
5-phosphoribose pyrophosphorylase | ATP + ribose-5-phosphate <-> PRPP + AMP + H+ | cytosol | 2.7.6.1 | hpye:HPOKI154_03765 | -
2-Deoxy-D-ribose 1-phosphate 1,5-phosphomutase | deoxyribose-1-phosphate <-> deoxyribose-5-phosphate | cytosol | 5.4.2.7 | hpye:HPOKI154_05900 | -
6-phosphoglucose dehydrogenase | NADP + beta-D-Glucose 6-phosphate <-> NADPH + H+ + 6-phospho-D-glucono-1-5-lactone | cytosol | 1.1.1.49 | hpye:HPOKI154_05480 | -
6-Phosphogluconolactonase | 6-phospho-D-glucono-1-5-lactone + H2O <-> H+ + 6-Phospho-D-gluconate | cytosol | 3.1.1.31 | hpyd:HPOKI128_05195 | -
Phosphogluconate Dehydrogenase (Decarboxylating) | 6-Phospho-D-gluconate + NADP <-> NADPH + CO2 + D-Ribulose5-phosphate | cytosol | 1.1.1.351, 1.1.1.44 | snu:SPNA45_01674 | -
Erythrose-4-Phosphate Epimerase | D-Ribulose5-phosphate <-> D-Xylulose5-phosphate | cytosol | 5.1.3.1 | hpye:HPOKI154_07765 | -
5-phosphoribose isomerase | ribose-5-phosphate <-> D-Ribulose5-phosphate | cytosol | 5.3.1.6 | hpye:HPOKI154_02945 | -
6-Phospho-D-gluconate hydro-lyase(2-dehydro-3-deoxy-6-phospho-D-gluconate-forming) | 6-Phospho-D-gluconate -> 2-Dehydro-3-deoxy-D-galactonate 6-phosphate + H2O | cytosol | 4.2.1.12 | hpye:HPOKI154_05475 | -

Subsystem: Pentose phosphate pathway